Propanoate metabolism in Eubacterium sp SB2
Subsystem of AGORA2 Eubacterium sp SB2, a genome-scale metabolic model of Eubacterium sp SB2, version 2.01. It holds 5 reactions and 23 genes.

1. S Propane 1 2 diol dehydratase (12PPDSDH), EC 4.2.1.28
   (S)-propane-1,2-diol => Water + Propanal  (cytosol)
   Genes: BN1938_RS04375 or BN1938_RS04370
   MetaNetX MNXR7633

2. Acetoacetyl Coenzyme A:Acetate Coa-Transferase (AACOAT), EC 6.2.1.16
   Acetoacetate + ATP + Coenzyme A => Acetoacetyl-CoA + AMP + Diphosphate  (cytosol)
   Genes: BN1938_RS19930 or BN1938_RS13950 or BN1938_RS04095 or BN1938_RS21415
   Rhea 16120; KEGG R01357; MetaNetX MNXR95136

3. 2-Oxobutanoate formate lyase (OBTFL), EC 2.3.1.54
   2-Oxobutanoate + Coenzyme A => Formate + Propanoyl-CoA  (cytosol)
   Genes: BN1938_RS09260 or BN1938_RS08245 or BN1938_RS01495 or BN1938_RS05685 or BN1938_RS12285 or BN1938_RS06435 or BN1938_RS09925 or BN1938_RS10965 or BN1938_RS03910 or BN1938_RS17025 or BN1938_RS20360 or BN1938_RS19575 or BN1938_RS20365 or BN1938_RS15395 or BN1938_RS08165
   MetaNetX MNXR3938

4. Propionyl-CoA carboxylase (PPCOAC), EC 6.4.1.3
   ATP + Bicarbonate + Propanoyl-CoA => ADP + proton + (S)-methylmalonyl-CoA(5-) + hydrogenphosphate  (cytosol)
   Genes: BN1938_RS21000
   MetaNetX MNXR83988

5. Phosphate acetyltransferase (PTA2), EC 2.3.1.8
   hydrogenphosphate + Propanoyl-CoA => Coenzyme A + Propanoyl phosphate  (cytosol)
   Genes: BN1938_RS21835
   MetaNetX MNXR4501